AGORA2 Escherichia coli KTE63: genome-scale metabolic model of Escherichia coli KTE63 (version 2.01)
AGORA2 reconstructs the metabolism of human-associated microbes: drafts from KBase/ModelSEED refined with the DEMETER pipeline (Heinken et al. 2023, PMID 36658342).

The model has 3559 reactions, 3096 metabolites and 1429 genes. Metabolites by compartment: cytosol 1994, extracellular space 551, periplasm 551.

Subsystems (reactions, genes):
- Transport, periplasmatic: 1136, 0
- Exchange/demand reaction: 571, 113
- Glycerophospholipid metabolism: 204, 74
- Drug metabolism: 182, 4
- Fatty acid synthesis: 133, 15
- Nucleotide interconversion: 86, 76
- Arginine and proline metabolism: 47, 76
- Cell wall biosynthesis: 39, 36
- Reactions with no subsystem: 39, 18
- Glycolysis/gluconeogenesis: 38, 69
- Pyruvate metabolism: 34, 77
- Xenobiotics metabolism: 34, 40
- Valine, leucine, and isoleucine metabolism: 31, 39
- Lipopolysaccharide biosynthesis: 31, 34
- Pentose and glucuronate interconversions: 30, 61
- Pentose phosphate pathway: 30, 43
- Methionine and cysteine metabolism: 30, 44
- Folate metabolism: 29, 32
- Fructose and mannose metabolism: 29, 61
- Ubiquinone and other terpenoid-quinone biosynthesis: 28, 18
- Citric acid cycle: 26, 46
- Starch and sucrose metabolism: 26, 28
- Flavonoid, isoflavonoid, and polyphenol metabolism: 23, 21
- Glycine, serine, alanine, and threonine metabolism: 23, 42
- Pyrimidine synthesis: 23, 22
- Fatty acid oxidation: 22, 24
- Lysine metabolism: 21, 25
- Glyoxylate and dicarboxylate metabolism: 20, 40
- Vitamin B12 metabolism: 20, 13
- NAD metabolism: 20, 31
- Terpenoid backbone biosynthesis: 20, 17
- Phenylalanine metabolism: 20, 26
- Biotin metabolism: 19, 13
- Tryptophan metabolism: 18, 29
- Aminosugar metabolism: 18, 35
- Peptide metabolism: 18, 10
- Purine catabolism: 17, 28
- Pyrimidine catabolism: 16, 22
- Propanoate metabolism: 16, 31
- Miscellaneous: 16, 27
- Vitamin B2 metabolism: 16, 23
- Histidine metabolism: 16, 18
- Vitamin B6 metabolism: 15, 23
- Thiamine metabolism: 15, 22
- Galactose metabolism: 15, 25
- Sulfur metabolism: 14, 22
- CoA synthesis: 13, 11
- Glutamate metabolism: 13, 21
- Purine synthesis: 13, 14
- Sphingolipid metabolism: 13, 8
- Glutathione metabolism: 12, 24
- Alanine and aspartate metabolism: 12, 18
- Butanoate metabolism: 11, 13
- Inositol phosphate metabolism: 11, 10
- Tyrosine metabolism: 9, 20
- Heme synthesis: 9, 11
- Ascorbate and aldarate metabolism: 8, 11
- Beta-alanine metabolism: 8, 18
- Urea cycle: 8, 18
- N-glycan degradation: 7, 8
- Bile acid metabolism: 6, 2
- Nucleotide sugar metabolism: 6, 15
- Others: 6, 8
- Methane metabolism: 5, 6
- Plant polysaccharide degradation: 5, 4
- Cholesterol metabolism: 5, 5
- O-glycan degradation: 5, 3
- Unassigned: 5, 8
- Aminobenzoate degradation: 4, 6
- Nucleotide salvage pathway: 4, 6
- Phenylpropanoid biosynthesis: 4, 2
- Squalene and cholesterol synthesis: 4, 7
- Primary amine metabolism: 4, 6
- Geraniol degradation: 4, 11
- Nitrogen metabolism: 4, 4
- Vitamin A metabolism: 4, 13
- Zeatin biosynthesis: 3, 3
- Fluorobenzoate degradation: 3, 1
- Benzoate degradation: 3, 2
- Steroid metabolism: 3, 5
- Tetrahydrobiopterin metabolism: 3, 2
- Fatty acid biosynthesis: 3, 2
- Taurine and hypotaurine metabolism: 3, 7
- ROS detoxification: 3, 8
- Toluene degradation: 2, 3
- Atrazine degradation: 2, 2
- Oxidative phosphorylation: 2, 3
- Biosynthesis of siderophore group nonribosomal peptides: 2, 5
- Diterpenoid biosynthesis: 2, 1
- tRNA Charging: 2, 3
- Bile acid synthesis: 2, 11
- Histone phosphorylation: 2, 5
- Limonene and pinene degradation: 2, 3
- Naphthalene degradation: 2, 5
- CoA catabolism: 2, 3
- Isoquinoline alkaloid biosynthesis: 2, 2
- Selenoamino acid metabolism: 2, 6
- Carbon fixation pathways in prokaryotes: 1, 5
- Glycine, serine and threonine metabolism: 1, 1
- Ether lipid metabolism: 1, 1
- Transport, extracellular: 1, 0
- C5-branched dibasic acid metabolism: 1, 2
- Nicotine degradation: 1, 1
- Heparan sulfate degradation: 1, 1
- Glycosphingolipid metabolism: 1, 2
- Arachidonic acid metabolism: 1, 2
- D-Arginine and D-ornithine metabolism: 1, 2
- Cyanoamino acid metabolism: 1, 2
- Lipoate metabolism: 1, 2
- Carbon fixation in photosynthetic organisms: 1, 1